SRR9205715.asm1 (Gibbons-Lab/2021_microbiome_course_data): Alternate Carbon, Levulinate Metabolism
Organism: an organism or community that the file does not name
7 reactions and 2 genes.
The model file names no subsystems; reactions are grouped by the subsystem or pathway that their identifiers have in BiGG, VMH, KEGG or MetaCyc, so a group may be only a fragment of its pathway.

- 4 Oxopentanoate + ATP + Coenzyme A → 4 Oxopentanoyl CoA + AMP + Diphosphate in the cytosol. Levulinate CoA ligase, encoded by k141_123_333.
- 4 Oxopentanoyl CoA + H+ + Nicotinamide adenine dinucleotide - reduced → 4 Hydroxypentanoyl CoA + Nicotinamide adenine dinucleotide in the cytosol. 4 Oxopentanoyl CoA 4 dehydrogenase (NAD), encoded by k141_68_89.
- 4 Hydroxypentanoyl CoA + ATP → 4 Phosphooxypentanoyl CoA + ADP + H+ in the cytosol. 4 Hydroxypentanoyl CoA kinase, no gene assigned.
- 4 Phosphooxypentanoyl CoA → 3 Pentenoyl CoA + Phosphate in the cytosol. 4 (Phosphooxy pentanoyl CoA mutase, no gene assigned.
- 3 Pentenoyl CoA ⇌ 2 Pentenoyl CoA in the cytosol. 4 (Phosphooxy pentanoyl CoA mutase, no gene assigned.
- 2 Pentenoyl CoA + H2O → 3-Hydroxypentoyl-CoA in the cytosol. 4 (Phosphooxy pentanoyl CoA mutase, no gene assigned.
- 4 Oxopentanoyl CoA + H+ + Nicotinamide adenine dinucleotide phosphate - reduced → 4 Hydroxypentanoyl CoA + Nicotinamide adenine dinucleotide phosphate in the cytosol. 4 Oxopentanoyl CoA 4 dehydrogenase (NADP), encoded by k141_68_89.